Metabolic pathways - Methylorubrum extorquens AM1 (part 4 of 8)
KEGG pathway mea01100
Organism: Methylorubrum extorquens AM1 (Prokaryotes > Bacteria > Alphaproteobacteria > Methylorubrum)
The steps and any description are KEGG's general ones. This genome's genes are matched to them by orthology.

## Cobalamin biosynthesis, anaerobic, uroporphyrinogen III => sirohydrochlorin => cobyrinate a,c-diamide (module M00924, partly present)
Step 12: Cobalt-precorrin 8 <=> Cobyrinate (R05814, EC 5.4.99.60). Catalysed by precorrin-8X/cobalt-precorrin-8 methylmutase: cobH.
Step 13: Cobyrinate <=> Cob(II)yrinate a,c diamide. Cobyrinate + 2 L-Glutamine + 2 ATP + 2 H2O <=> Cob(II)yrinate a,c diamide + 2 L-Glutamate + 2 ADP + 2 Orthophosphate (R05815, EC 6.3.5.11). Catalysed by cobyrinic acid a,c-diamide synthase: cobB.

## KDO2-lipid A biosynthesis, Raetz pathway, LpxL-LpxM type (module M00060, partly present)
Step 1: UDP-N-acetyl-alpha-D-glucosamine <=> UDP-3-O-(3-hydroxytetradecanoyl)-N-acetylglucosamine. (3R)-3-Hydroxytetradecanoyl-[acyl-carrier protein] + UDP-N-acetyl-alpha-D-glucosamine <=> Acyl-carrier protein + UDP-3-O-(3-hydroxytetradecanoyl)-N-acetylglucosamine (R04567, EC 2.3.1.129). Catalysed by UDP-N-acetylglucosamine acyltransferase: lpxA (Mex_1p5125).
Step 2: UDP-3-O-(3-hydroxytetradecanoyl)-N-acetylglucosamine <=> UDP-3-O-(3-hydroxytetradecanoyl)-D-glucosamine. UDP-3-O-(3-hydroxytetradecanoyl)-N-acetylglucosamine + H2O <=> UDP-3-O-(3-hydroxytetradecanoyl)-D-glucosamine + Acetate (R04587, EC 3.5.1.108). Catalysed by UDP-3-O-[3-hydroxymyristoyl] N-acetylglucosamine deacetylase: lpxC (Mex_1p3155).
Step 3: UDP-3-O-(3-hydroxytetradecanoyl)-D-glucosamine <=> UDP-2,3-bis(3-hydroxytetradecanoyl)glucosamine. UDP-3-O-(3-hydroxytetradecanoyl)-D-glucosamine + (3R)-3-Hydroxytetradecanoyl-[acyl-carrier protein] <=> UDP-2,3-bis(3-hydroxytetradecanoyl)glucosamine + Acyl-carrier protein (R04550, EC 2.3.1.191). Catalysed by UDP-3-O-[3-hydroxymyristoyl] glucosamine N-acyltransferase: lpxD (Mex_1p2065).
Step 4: UDP-2,3-bis(3-hydroxytetradecanoyl)glucosamine <=> Lipid X. UDP-2,3-bis(3-hydroxytetradecanoyl)glucosamine + H2O <=> UMP + Lipid X (R04549, EC 3.6.1.54). Catalysed by UDP-2,3-diacylglucosamine hydrolase: Mex_1p5126.
Step 5: UDP-2,3-bis(3-hydroxytetradecanoyl)glucosamine + Lipid X <=> Lipid A disaccharide. UDP-2,3-bis(3-hydroxytetradecanoyl)glucosamine + Lipid X <=> UDP + Lipid A disaccharide (R04606, EC 2.4.1.182). Catalysed by lipid-A-disaccharide synthase: lpxB (Mex_1p5127).
Step 6: Lipid A disaccharide <=> 2,3,2'3'-Tetrakis(3-hydroxytetradecanoyl)-D-glucosaminyl-1,6-beta-D-glucosamine 1,4'-bisphosphate. ATP + Lipid A disaccharide <=> ADP + 2,3,2'3'-Tetrakis(3-hydroxytetradecanoyl)-D-glucosaminyl-1,6-beta-D-glucosamine 1,4'-bisphosphate (R04657, EC 2.7.1.130). Catalysed by tetraacyldisaccharide 4'-kinase: lpxK (Mex_1p3173).
Step 7: 2,3,2'3'-Tetrakis(3-hydroxytetradecanoyl)-D-glucosaminyl-1,6-beta-D-glucosamine 1,4'-bisphosphate <=> 3-Deoxy-D-manno-octulosonyl-lipid IV(A). 2,3,2'3'-Tetrakis(3-hydroxytetradecanoyl)-D-glucosaminyl-1,6-beta-D-glucosamine 1,4'-bisphosphate + CMP-3-deoxy-D-manno-octulosonate <=> 3-Deoxy-D-manno-octulosonyl-lipid IV(A) + CMP (R04658, EC 2.4.99.12). Catalysed by 3-deoxy-D-manno-octulosonic-acid transferase: waaA (Mex_1p3174).
Step 8: 3-Deoxy-D-manno-octulosonyl-lipid IV(A) <=> KDO2-lipid IVA. 3-Deoxy-D-manno-octulosonyl-lipid IV(A) + CMP-3-deoxy-D-manno-octulosonate <=> KDO2-lipid IVA + CMP (R05074, EC 2.4.99.13). Catalysed by 3-deoxy-D-manno-octulosonic-acid transferase: waaA.
Step 9: KDO2-lipid IVA <=> Lauroyl-KDO2-lipid IV(A). Dodecanoyl-[acyl-carrier protein] + KDO2-lipid IVA <=> Lauroyl-KDO2-lipid IV(A) + Acyl-carrier protein (R05146, EC 2.3.1.241). Catalysed by Kdo2-lipid IVA lauroyltransferase/acyltransferase: lpxM (Mex_1p3702).
Step 10: Lauroyl-KDO2-lipid IV(A) <=> KDO2-lipid A. Reaction R05075. No gene is listed for this step.

## Cobalamin biosynthesis, cobyrinate a,c-diamide => cobalamin (module M00122, partly present)
Step 1: Cob(II)yrinate a,c diamide <=> Adenosyl cobyrinate a,c diamide. 2 ATP + 2 Cob(II)yrinate a,c diamide + [Reduced NADPH---hemoprotein reductase] <=> 2 Triphosphate + 2 Adenosyl cobyrinate a,c diamide + [Oxidized NADPH---hemoprotein reductase] (R12184, EC 2.5.1.17). Catalysed by cob(I)alamin adenosyltransferase: meaD (Mex_1p1433); cob(I)alamin adenosyltransferase: btuR (Mex_1p1337).
Step 2: Adenosyl cobyrinate a,c diamide <=> Adenosyl cobyrinate hexaamide. Adenosyl cobyrinate a,c diamide + 4 L-Glutamine + 4 ATP + 4 H2O <=> Adenosyl cobyrinate hexaamide + 4 L-Glutamate + 4 Orthophosphate + 4 ADP (R05225, EC 6.3.5.10). Catalysed by adenosylcobyric acid synthase: cobQ (Mex_1p5174).
Step 3: Adenosyl cobyrinate hexaamide <=> Adenosyl cobinamide. ATP + Adenosyl cobyrinate hexaamide + (R)-1-Aminopropan-2-ol <=> ADP + Orthophosphate + Adenosyl cobinamide (R07302, EC 6.3.1.10). Catalysed by cobalamin biosynthesis protein CobC: cobC (Mex_1p5176); adenosylcobinamide-phosphate synthase: cobD (Mex_1p5175).
Step 4: Adenosyl cobinamide <=> Adenosyl cobinamide phosphate. Adenosyl cobinamide + ATP <=> Adenosyl cobinamide phosphate + ADP (R05221, EC 2.7.1.156). Catalysed by adenosylcobinamide kinase / adenosylcobinamide-phosphate guanylyltransferase: cobP (Mex_1p1336). Alternatively: Adenosyl cobinamide + GTP <=> Adenosyl cobinamide phosphate + GDP (R06558, EC 2.7.1.156). Catalysed by adenosylcobinamide kinase / adenosylcobinamide-phosphate guanylyltransferase: cobP.
* Alternative to steps 3-4: Adenosyl cobyrinate hexaamide <=> Adenosyl cobinamide phosphate. Adenosyl cobyrinate hexaamide + D-1-Aminopropan-2-ol O-phosphate + ATP <=> Adenosyl cobinamide phosphate + ADP + Orthophosphate (R06529, EC 6.3.1.10). Catalysed by cobalamin biosynthesis protein CobC: cobC; adenosylcobinamide-phosphate synthase: cobD.
Step 5: Adenosyl cobinamide phosphate <=> Adenosine-GDP-cobinamide. Adenosyl cobinamide phosphate + GTP <=> Adenosine-GDP-cobinamide + Diphosphate (R05222, EC 2.7.7.62). Catalysed by adenosylcobinamide kinase / adenosylcobinamide-phosphate guanylyltransferase: cobP.
Step 6: New starting compound: Dimethylbenzimidazole <=> N1-(5-Phospho-alpha-D-ribosyl)-5,6-dimethylbenzimidazole. Nicotinate D-ribonucleotide + Dimethylbenzimidazole <=> Nicotinate + N1-(5-Phospho-alpha-D-ribosyl)-5,6-dimethylbenzimidazole + H+ (R04148, EC 2.4.2.21). Catalysed by nicotinate-nucleotide--dimethylbenzimidazole phosphoribosyltransferase: cobT (Mex_1p0682).
Step 7: N1-(5-Phospho-alpha-D-ribosyl)-5,6-dimethylbenzimidazole <=> alpha-Ribazole. Reaction R04594. No gene is listed for this step.
Step 8: Adenosine-GDP-cobinamide + alpha-Ribazole <=> Cobamide coenzyme. Cobamide coenzyme + GMP <=> Adenosine-GDP-cobinamide + alpha-Ribazole (R05223, EC 2.7.8.26). Catalysed by adenosylcobinamide-GDP ribazoletransferase: cobS (Mex_1p0681).

## Riboflavin biosynthesis, plants and bacteria, GTP => riboflavin/FMN/FAD (module M00125, partly present)
Step 1: GTP <=> 2,5-Diamino-6-(5-phospho-D-ribosylamino)pyrimidin-4(3H)-one. GTP + 4 H2O <=> Formate + 2,5-Diamino-6-(5-phospho-D-ribosylamino)pyrimidin-4(3H)-one + 2 Orthophosphate (R00425, EC 3.5.4.25). Catalysed by 3,4-dihydroxy 2-butanone 4-phosphate synthase / GTP cyclohydrolase II: ribAB (Mex_1p3198).
Step 2: 2,5-Diamino-6-(5-phospho-D-ribosylamino)pyrimidin-4(3H)-one <=> 5-Amino-6-(5'-phosphoribosylamino)uracil. 2,5-Diamino-6-(5-phospho-D-ribosylamino)pyrimidin-4(3H)-one + H2O <=> 5-Amino-6-(5'-phosphoribosylamino)uracil + Ammonia (R03459, EC 3.5.4.26). Catalysed by diaminohydroxyphosphoribosylaminopyrimidine deaminase / 5-amino-6-(5-phosphoribosylamino)uracil reductase: ribD (Mex_1p3381).
Step 3: 5-Amino-6-(5'-phosphoribosylamino)uracil <=> 5-Amino-6-(5'-phospho-D-ribitylamino)uracil. 5-Amino-6-(5'-phospho-D-ribitylamino)uracil + NADP+ <=> 5-Amino-6-(5'-phosphoribosylamino)uracil + NADPH + H+ (R03458, EC 1.1.1.193). Catalysed by diaminohydroxyphosphoribosylaminopyrimidine deaminase / 5-amino-6-(5-phosphoribosylamino)uracil reductase: ribD.
Step 4: 5-Amino-6-(5'-phospho-D-ribitylamino)uracil <=> 5-Amino-6-(1-D-ribitylamino)uracil. Reaction R07280. No gene is listed for this step.
Step 5: New starting compound: D-Ribulose 5-phosphate <=> L-3,4-Dihydroxybutan-2-one 4-phosphate. D-Ribulose 5-phosphate <=> L-3,4-Dihydroxybutan-2-one 4-phosphate + Formate (R07281, EC 4.1.99.12). Catalysed by 3,4-dihydroxy 2-butanone 4-phosphate synthase / GTP cyclohydrolase II: ribAB.
Step 6: 5-Amino-6-(1-D-ribitylamino)uracil + L-3,4-Dihydroxybutan-2-one 4-phosphate <=> 6,7-Dimethyl-8-(D-ribityl)lumazine. 5-Amino-6-(1-D-ribitylamino)uracil + L-3,4-Dihydroxybutan-2-one 4-phosphate <=> 6,7-Dimethyl-8-(D-ribityl)lumazine + 2 H2O + Orthophosphate (R04457, EC 2.5.1.78). Catalysed by 6,7-dimethyl-8-ribityllumazine synthase: ribE (Mex_1p3375).
Step 7: 6,7-Dimethyl-8-(D-ribityl)lumazine <=> Riboflavin. 2 6,7-Dimethyl-8-(D-ribityl)lumazine <=> Riboflavin + 5-Amino-6-(1-D-ribitylamino)uracil (R00066, EC 2.5.1.9). Catalysed by riboflavin synthase: ribE (Mex_1p3380).
Step 8: Riboflavin <=> FMN. ATP + Riboflavin <=> ADP + FMN (R00549, EC 2.7.1.26). Catalysed by riboflavin kinase / FMN adenylyltransferase: ribF (Mex_1p0335).
Step 9: FMN <=> FAD. ATP + FMN <=> Diphosphate + FAD (R00161, EC 2.7.7.2). Catalysed by riboflavin kinase / FMN adenylyltransferase: ribF.

## Heme biosynthesis, plants and bacteria, glutamate => heme (module M00121, partly present)
Step 1: L-Glutamate <=> L-Glutamyl-tRNA(Glu). tRNA(Glu) + L-Glutamate + ATP <=> L-Glutamyl-tRNA(Glu) + Diphosphate + AMP (R05578, EC 6.1.1.17). Catalysed by glutamyl-tRNA synthetase: gltX (Mex_1p5130), gltX (Mex_1p5208).
Step 2: L-Glutamyl-tRNA(Glu) <=> (S)-4-Amino-5-oxopentanoate. Reaction R04109. No gene is listed for this step.
Step 3: (S)-4-Amino-5-oxopentanoate <=> 5-Aminolevulinate. Reaction R02272. No gene is listed for this step.
Step 4: 5-Aminolevulinate <=> Porphobilinogen. 2 5-Aminolevulinate <=> Porphobilinogen + 2 H2O (R00036, EC 4.2.1.24). Catalysed by porphobilinogen synthase: hemB (Mex_1p4633).
Step 5: Porphobilinogen <=> Hydroxymethylbilane. 4 Porphobilinogen + H2O <=> Hydroxymethylbilane + 4 Ammonia (R00084, EC 2.5.1.61). Catalysed by hydroxymethylbilane synthase: hemC (Mex_1p5307).
Step 6: Hydroxymethylbilane <=> Uroporphyrinogen III. Hydroxymethylbilane <=> Uroporphyrinogen III + H2O (R03165, EC 4.2.1.75). Catalysed by uroporphyrinogen-III synthase: Mex_1p0559.
Step 7: Uroporphyrinogen III <=> Coproporphyrinogen III. Uroporphyrinogen III <=> Coproporphyrinogen III + 4 CO2 (R03197, EC 4.1.1.37). Catalysed by uroporphyrinogen decarboxylase: hemE (Mex_1p1385).
Step 8: Coproporphyrinogen III <=> Protoporphyrinogen IX. Coproporphyrinogen III + Oxygen <=> Protoporphyrinogen IX + 2 CO2 + 2 H2O (R03220, EC 1.3.3.3). Catalysed by coproporphyrinogen III oxidase: hemF (Mex_1p0498).
Step 9: Protoporphyrinogen IX <=> Protoporphyrin. Protoporphyrinogen IX + 3 Acceptor <=> Protoporphyrin + 3 Reduced acceptor (R12605, EC 1.3.99.-). Catalysed by protoporphyrinogen IX oxidase: conserved hypothetical protein (Mex_1p0264), conserved hypothetical protein (Mex_1p1387).
Step 10: Protoporphyrin <=> Heme. Protoporphyrin + Fe2+ <=> Heme + 2 H+ (R00310, EC 4.98.1.1). Catalysed by protoporphyrin/coproporphyrin ferrochelatase: hemH (Mex_1p1363).

## C5 isoprenoid biosynthesis, non-mevalonate pathway (module M00096, partly present)
Step 1: D-Glyceraldehyde 3-phosphate + Pyruvate <=> 1-Deoxy-D-xylulose 5-phosphate. Pyruvate + D-Glyceraldehyde 3-phosphate <=> 1-Deoxy-D-xylulose 5-phosphate + CO2 (R05636, EC 2.2.1.7). Catalysed by 1-deoxy-D-xylulose-5-phosphate synthase: dxs (Mex_1p1813), dxs (Mex_1p4706).
Step 2: 1-Deoxy-D-xylulose 5-phosphate <=> 2-C-Methyl-D-erythritol 4-phosphate. 2-C-Methyl-D-erythritol 4-phosphate + NADP+ <=> 1-Deoxy-D-xylulose 5-phosphate + NADPH + H+ (R05688, EC 1.1.1.267). Catalysed by 1-deoxy-D-xylulose-5-phosphate reductoisomerase: dxr (Mex_1p2068).
Step 3: 2-C-Methyl-D-erythritol 4-phosphate <=> 4-(Cytidine 5'-diphospho)-2-C-methyl-D-erythritol. 2-C-Methyl-D-erythritol 4-phosphate + CTP <=> 4-(Cytidine 5'-diphospho)-2-C-methyl-D-erythritol + Diphosphate (R05633, EC 2.7.7.60). Catalysed by 2-C-methyl-D-erythritol 4-phosphate cytidylyltransferase / 2-C-methyl-D-erythritol 2,4-cyclodiphosphate synthase: ispDF (Mex_1p3018).
Step 4: 4-(Cytidine 5'-diphospho)-2-C-methyl-D-erythritol <=> 2-Phospho-4-(cytidine 5'-diphospho)-2-C-methyl-D-erythritol. 4-(Cytidine 5'-diphospho)-2-C-methyl-D-erythritol + ATP <=> 2-Phospho-4-(cytidine 5'-diphospho)-2-C-methyl-D-erythritol + ADP (R05634, EC 2.7.1.148). Catalysed by 4-diphosphocytidyl-2-C-methyl-D-erythritol kinase: ispE (Mex_1p3320).
Step 5: 2-Phospho-4-(cytidine 5'-diphospho)-2-C-methyl-D-erythritol <=> 2-C-Methyl-D-erythritol 2,4-cyclodiphosphate. 2-Phospho-4-(cytidine 5'-diphospho)-2-C-methyl-D-erythritol <=> 2-C-Methyl-D-erythritol 2,4-cyclodiphosphate + CMP (R05637, EC 4.6.1.12). Catalysed by 2-C-methyl-D-erythritol 4-phosphate cytidylyltransferase / 2-C-methyl-D-erythritol 2,4-cyclodiphosphate synthase: ispDF.
Step 6: 2-C-Methyl-D-erythritol 2,4-cyclodiphosphate <=> 1-Hydroxy-2-methyl-2-butenyl 4-diphosphate. 2-C-Methyl-D-erythritol 2,4-cyclodiphosphate + 2 Reduced ferredoxin <=> 1-Hydroxy-2-methyl-2-butenyl 4-diphosphate + H2O + 2 Oxidized ferredoxin (R08689, EC 1.17.7.1). Catalysed by (E)-4-hydroxy-3-methylbut-2-enyl-diphosphate synthase: gcpE (Mex_1p1490). Alternatively: 1-Hydroxy-2-methyl-2-butenyl 4-diphosphate + H2O + Oxidized flavodoxin <=> 2-C-Methyl-D-erythritol 2,4-cyclodiphosphate + Reduced flavodoxin (R10859, EC 1.17.7.3). Catalysed by (E)-4-hydroxy-3-methylbut-2-enyl-diphosphate synthase: gcpE.
Step 7: 1-Hydroxy-2-methyl-2-butenyl 4-diphosphate <=> Isopentenyl diphosphate. 1-Hydroxy-2-methyl-2-butenyl 4-diphosphate + 2 Reduced ferredoxin + 2 H+ <=> Isopentenyl diphosphate + 2 Oxidized ferredoxin + H2O (R05884, EC 1.17.7.4). Catalysed by 4-hydroxy-3-methylbut-2-en-1-yl diphosphate reductase: ispH (Mex_1p2713).
Step 8: Isopentenyl diphosphate <=> Dimethylallyl diphosphate. Reaction R01123. No gene is listed for this step.

## Photorespiration (module M00532, partly present)
Step 1: D-Ribulose 1,5-bisphosphate <=> 2-Phosphoglycolate + 3-Phospho-D-glycerate. Reaction R03140. No gene is listed for this step.
Step 2: 2-Phosphoglycolate <=> Glycolate. 2-Phosphoglycolate + H2O <=> Glycolate + Orthophosphate (R01334, EC 3.1.3.18). Catalysed by phosphoglycolate phosphatase: Mex_1p0169, Mex_1p2031, Mex_1p2297.
Step 3: Glycolate + Oxygen <=> Glyoxylate + Hydrogen peroxide (R00475, EC 1.1.3.15). Catalysed by glycolate dehydrogenase FAD-linked subunit: Mex_1p0694; glycolate dehydrogenase FAD-binding subunit: Mex_1p5244; glycolate dehydrogenase iron-sulfur subunit: glcF (Mex_1p3364).
Step 4: Hydrogen peroxide => Oxygen. 2 Hydrogen peroxide <=> Oxygen + 2 H2O (R00009, EC 1.11.1.6). Catalysed by catalase: Mex_1p0122, katA (Mex_1p0179), Mex_1p2315, katA (Mex_1p3421).
Step 5: From the product of step 3: Glyoxylate + L-Glutamate <=> 2-Oxoglutarate + Glycine. Glycine + 2-Oxoglutarate <=> Glyoxylate + L-Glutamate (R00372, EC 2.6.1.44). Catalysed by alanine-glyoxylate transaminase / serine-glyoxylate transaminase / serine-pyruvate transaminase: sga.
* Alternative to step 5: Glyoxylate <=> Glycine. L-Alanine + Glyoxylate <=> Pyruvate + Glycine (R00369, EC 2.6.1.44). Catalysed by alanine-glyoxylate transaminase / serine-glyoxylate transaminase / serine-pyruvate transaminase: sga.
Step 6: Glycine <=> L-Serine. Reaction R00945 (glyA), as in step 1 of module M00346.
Step 7: L-Serine + Glyoxylate <=> Hydroxypyruvate + Glycine. Reaction R00588 (sga), as in step 2 of module M00346.
Step 8: Hydroxypyruvate <=> D-Glycerate. Reaction R01388 (Mex_1p0336, hprA), as in step 3 of module M00346.
Step 9: D-Glycerate <=> 3-Phospho-D-glycerate. Reaction R01514. No gene is listed for this step.
Step 10: From the product of step 7: Glycine <=> Ammonia. Reaction R01221 (gcvP, lpd, Mex_1p4470, gcvT, gcvH), as in step 4 of module M00621.

## Pimeloyl-ACP biosynthesis, BioC-BioH pathway, malonyl-ACP => pimeloyl-ACP (module M00572, partly present)
Step 1: Malonyl-[acyl-carrier protein] <=> Malonyl-[acp] methyl ester. Reaction R09543. No gene is listed for this step.
Step 2: Malonyl-[acp] methyl ester <=> 3-Ketoglutaryl-[acp] methyl ester. Malonyl-[acp] methyl ester + Malonyl-[acyl-carrier protein] <=> 3-Ketoglutaryl-[acp] methyl ester + CO2 + Acyl-carrier protein (R10115, EC 2.3.1.179, 2.3.1.41). Catalysed by 3-oxoacyl-[acyl-carrier-protein] synthase I: fabB; 3-oxoacyl-[acyl-carrier-protein] synthase II: fabF, Mex_1p4994, Mex_1p4995.
Step 3: 3-Ketoglutaryl-[acp] methyl ester <=> 3-Hydroxyglutaryl-[acp] methyl ester. 3-Ketoglutaryl-[acp] methyl ester + NADPH + H+ <=> 3-Hydroxyglutaryl-[acp] methyl ester + NADP+ (R10116, EC 1.1.1.100). Catalysed by 3-oxoacyl-[acyl-carrier protein] reductase: Mex_1p0182, fabG, Mex_1p3648, Mex_1p4993, Mex_1p5043.
Step 4: 3-Hydroxyglutaryl-[acp] methyl ester <=> Enoylglutaryl-[acp] methyl ester. 3-Hydroxyglutaryl-[acp] methyl ester <=> Enoylglutaryl-[acp] methyl ester + H2O (R10117, EC 4.2.1.59). Catalysed by 3-hydroxyacyl-[acyl-carrier-protein] dehydratase: Mex_1p4996, fabZ.
Step 5: Enoylglutaryl-[acp] methyl ester <=> Glutaryl-[acp] methyl ester. Enoylglutaryl-[acp] methyl ester + NADPH + H+ <=> Glutaryl-[acp] methyl ester + NADP+ (R10118, EC 1.3.1.10). Catalysed by enoyl-[acyl-carrier protein] reductase I: fabI.
Step 6: Glutaryl-[acp] methyl ester <=> 3-Ketopimeloyl-[acp] methyl ester. Glutaryl-[acp] methyl ester + Malonyl-[acyl-carrier protein] <=> 3-Ketopimeloyl-[acp] methyl ester + CO2 + Acyl-carrier protein (R10119, EC 2.3.1.179, 2.3.1.41). Catalysed by 3-oxoacyl-[acyl-carrier-protein] synthase I: fabB; 3-oxoacyl-[acyl-carrier-protein] synthase II: fabF, Mex_1p4994, Mex_1p4995.
Step 7: 3-Ketopimeloyl-[acp] methyl ester <=> 3-Hydroxypimeloyl-[acp] methyl ester. 3-Ketopimeloyl-[acp] methyl ester + NADPH + H+ <=> 3-Hydroxypimeloyl-[acp] methyl ester + NADP+ (R10120, EC 1.1.1.100). Catalysed by 3-oxoacyl-[acyl-carrier protein] reductase: Mex_1p0182, fabG, Mex_1p3648, Mex_1p4993, Mex_1p5043.
Step 8: 3-Hydroxypimeloyl-[acp] methyl ester <=> Enoylpimeloyl-[acp] methyl ester. 3-Hydroxypimeloyl-[acp] methyl ester <=> Enoylpimeloyl-[acp] methyl ester + H2O (R10121, EC 4.2.1.59). Catalysed by 3-hydroxyacyl-[acyl-carrier-protein] dehydratase: Mex_1p4996, fabZ.
Step 9: Enoylpimeloyl-[acp] methyl ester <=> Pimeloyl-[acyl-carrier protein] methyl ester. Enoylpimeloyl-[acp] methyl ester + NADPH + H+ <=> Pimeloyl-[acyl-carrier protein] methyl ester + NADP+ (R10122, EC 1.3.1.10). Catalysed by enoyl-[acyl-carrier protein] reductase I: fabI.
Step 10: Pimeloyl-[acyl-carrier protein] methyl ester <=> Pimeloyl-[acyl-carrier protein]. Reaction R09725. No gene is listed for this step.

## De novo pyrimidine biosynthesis, glutamine (+ PRPP) => UMP (module M00051, partly present)
Step 1: L-Glutamine <=> Carbamoyl phosphate. 2 ATP + L-Glutamine + HCO3- + H2O <=> 2 ADP + Orthophosphate + L-Glutamate + Carbamoyl phosphate (R00575, EC 6.3.5.5). Catalysed by carbamoyl-phosphate synthase large subunit: carB (Mex_1p0858); carbamoyl-phosphate synthase small subunit: carA (Mex_1p0440).
Step 2: Carbamoyl phosphate <=> N-Carbamoyl-L-aspartate. Carbamoyl phosphate + L-Aspartate <=> Orthophosphate + N-Carbamoyl-L-aspartate (R01397, EC 2.1.3.2). Catalysed by aspartate carbamoyltransferase catalytic subunit: pyrB (Mex_1p3527).
Step 3: N-Carbamoyl-L-aspartate <=> (S)-Dihydroorotate. (S)-Dihydroorotate + H2O <=> N-Carbamoyl-L-aspartate (R01993, EC 3.5.2.3). Catalysed by dihydroorotase: pyrC (Mex_1p3528), pyrC (Mex_1p4700).
Step 4: (S)-Dihydroorotate <=> Orotate. (S)-Dihydroorotate + Quinone <=> Orotate + Hydroquinone (R01868, EC 1.3.5.2). Catalysed by dihydroorotate dehydrogenase: pyrD (Mex_1p2095).
Step 5: Orotate + 5-Phospho-alpha-D-ribose 1-diphosphate <=> Orotidine 5'-phosphate. Orotidine 5'-phosphate + Diphosphate <=> Orotate + 5-Phospho-alpha-D-ribose 1-diphosphate (R01870, EC 2.4.2.10). Catalysed by orotate phosphoribosyltransferase: pyrE (Mex_1p3406).
Step 6: Orotidine 5'-phosphate <=> UMP. Orotidine 5'-phosphate <=> UMP + CO2 (R00965, EC 4.1.1.23). Catalysed by orotidine-5'-phosphate decarboxylase: pyrF (Mex_1p1411).

## Thiamine biosynthesis, prokaryotes, AIR (+ DXP/glycine) => TMP/TPP (module M00895, partly present)
Step 1: Sulfur-carrier protein <=> Adenylyl-[sulfur-carrier protein]. Reaction R07459. No gene is listed for this step.
Step 2: Adenylyl-[sulfur-carrier protein] <=> Thiocarboxy-[sulfur-carrier protein]. Reaction R07461. No gene is listed for this step.
Step 3: New starting compound: Glycine <=> Iminoglycine. Glycine + Oxygen <=> Iminoglycine + Hydrogen peroxide (R07463, EC 1.4.3.19). Catalysed by glycine oxidase: thiO (Mex_1p0430).
Step 4: 1-Deoxy-D-xylulose 5-phosphate + Iminoglycine + Thiocarboxy-[sulfur-carrier protein] <=> 2-[(2R,5Z)-2-Carboxy-4-methylthiazol-5(2H)-ylidene]ethyl phosphate. 1-Deoxy-D-xylulose 5-phosphate + Iminoglycine + Thiocarboxy-[sulfur-carrier protein] <=> 2-[(2R,5Z)-2-Carboxy-4-methylthiazol-5(2H)-ylidene]ethyl phosphate + Sulfur-carrier protein + 2 H2O (R10247, EC 2.8.1.10). Catalysed by thiazole synthase: thiG (Mex_1p0428).
Step 5: 2-[(2R,5Z)-2-Carboxy-4-methylthiazol-5(2H)-ylidene]ethyl phosphate <=> 2-(2-Carboxy-4-methylthiazol-5-yl)ethyl phosphate. Reaction R09977. No gene is listed for this step.
Step 6: New starting compound: Aminoimidazole ribotide <=> 4-Amino-2-methyl-5-(phosphooxymethyl)pyrimidine. Aminoimidazole ribotide + S-Adenosyl-L-methionine <=> 4-Amino-2-methyl-5-(phosphooxymethyl)pyrimidine + 5'-Deoxyadenosine + L-Methionine + Formate + CO (R03472, EC 4.1.99.17). Catalysed by phosphomethylpyrimidine synthase: thiC (Mex_1p1503).
Step 7: 4-Amino-2-methyl-5-(phosphooxymethyl)pyrimidine <=> 4-Amino-5-hydroxymethyl-2-methylpyrimidine diphosphate. ATP + 4-Amino-2-methyl-5-(phosphooxymethyl)pyrimidine <=> ADP + 4-Amino-5-hydroxymethyl-2-methylpyrimidine diphosphate (R04509, EC 2.7.4.7). Catalysed by hydroxymethylpyrimidine/phosphomethylpyrimidine kinase: thiD (Mex_1p4915).
Step 8: 4-Amino-5-hydroxymethyl-2-methylpyrimidine diphosphate + 2-(2-Carboxy-4-methylthiazol-5-yl)ethyl phosphate <=> Thiamin monophosphate. 4-Amino-5-hydroxymethyl-2-methylpyrimidine diphosphate + 2-(2-Carboxy-4-methylthiazol-5-yl)ethyl phosphate <=> Thiamin monophosphate + Diphosphate + CO2 (R10712, EC 2.5.1.3). Catalysed by thiamine-phosphate pyrophosphorylase: thiE (Mex_1p0427), Mex_1p2371, thiE (Mex_1p4916).
Step 9: Thiamin monophosphate <=> Thiamin diphosphate. ATP + Thiamin monophosphate <=> ADP + Thiamin diphosphate (R00617, EC 2.7.4.16). Catalysed by thiamine-monophosphate kinase: thiL (Mex_1p3373).

## Ubiquinone biosynthesis, prokaryotes, chorismate (+ polyprenyl-PP) => ubiquinol (module M00117, partly present)
Step 1: Chorismate <=> 4-Hydroxybenzoate. Reaction R01302. No gene is listed for this step.
Step 2: 4-Hydroxybenzoate + all-trans-Polyprenyl diphosphate <=> 4-Hydroxy-3-polyprenylbenzoate. all-trans-Polyprenyl diphosphate + 4-Hydroxybenzoate <=> 4-Hydroxy-3-polyprenylbenzoate + Diphosphate (R05000, EC 2.5.1.39). Catalysed by 4-hydroxybenzoate polyprenyltransferase: ubiA (Mex_1p0666).
Step 3: 4-Hydroxy-3-polyprenylbenzoate <=> 2-Polyprenylphenol. Reaction R04985. No gene is listed for this step.
Step 4: 2-Polyprenylphenol <=> 2-Polyprenyl-6-hydroxyphenol. Reaction R08768. No gene is listed for this step.
Step 5: 2-Polyprenyl-6-hydroxyphenol <=> 2-Polyprenyl-6-methoxyphenol. 2-Polyprenyl-6-hydroxyphenol + S-Adenosyl-L-methionine <=> 2-Polyprenyl-6-methoxyphenol + S-Adenosyl-L-homocysteine (R08769, EC 2.1.1.222). Catalysed by 2-polyprenyl-6-hydroxyphenyl methylase / 3-demethylubiquinone-9 3-methyltransferase: Mex_1p0733.
Step 6: 2-Polyprenyl-6-methoxyphenol <=> 2-Methoxy-6-all-trans-polyprenyl-1,4-benzoquinol. 2-Polyprenyl-6-methoxyphenol + Oxygen <=> 2-Methoxy-6-all-trans-polyprenyl-1,4-benzoquinol + H2O (R12658, EC 1.14.13.-). Catalysed by 2-octaprenyl-6-methoxyphenol hydroxylase: Mex_1p2074, ubiH (Mex_1p4277).
Step 7: 2-Methoxy-6-all-trans-polyprenyl-1,4-benzoquinol <=> 5-Methoxy-2-methyl-3-(all-trans-polyprenyl)benzene-1,4-diol. S-Adenosyl-L-methionine + 2-Methoxy-6-all-trans-polyprenyl-1,4-benzoquinol <=> S-Adenosyl-L-homocysteine + 5-Methoxy-2-methyl-3-(all-trans-polyprenyl)benzene-1,4-diol (R09737, EC 2.1.1.201). Catalysed by demethylmenaquinone methyltransferase / 2-methoxy-6-polyprenyl-1,4-benzoquinol methylase: ubiE (Mex_1p4311).
Step 8: 5-Methoxy-2-methyl-3-(all-trans-polyprenyl)benzene-1,4-diol <=> 3-Demethylubiquinol. Reaction R12067. No gene is listed for this step.
Step 9: 3-Demethylubiquinol <=> Ubiquinol. S-Adenosyl-L-methionine + 3-Demethylubiquinol <=> S-Adenosyl-L-homocysteine + Ubiquinol (R12657, EC 2.1.1.64). Catalysed by 2-polyprenyl-6-hydroxyphenyl methylase / 3-demethylubiquinone-9 3-methyltransferase: Mex_1p0733.

## Pyridoxal phosphate biosynthesis, erythrose-4P => pyridoxal-P (module M00124, partly present)
Step 1: D-Erythrose 4-phosphate <=> 4-Phospho-D-erythronate. Reaction R01825. No gene is listed for this step.
Step 2: 4-Phospho-D-erythronate <=> 2-Oxo-3-hydroxy-4-phosphobutanoate. Reaction R04210. No gene is listed for this step.
Step 3: 2-Oxo-3-hydroxy-4-phosphobutanoate <=> O-Phospho-4-hydroxy-L-threonine. O-Phospho-4-hydroxy-L-threonine + 2-Oxoglutarate <=> 2-Oxo-3-hydroxy-4-phosphobutanoate + L-Glutamate (R05085, EC 2.6.1.52). Catalysed by phosphoserine aminotransferase: serC.
Step 4: O-Phospho-4-hydroxy-L-threonine <=> 2-Amino-3-oxo-4-phosphonooxybutyrate. O-Phospho-4-hydroxy-L-threonine + NAD+ <=> 2-Amino-3-oxo-4-phosphonooxybutyrate + NADH + H+ (R05681, EC 1.1.1.262). Catalysed by 4-hydroxythreonine-4-phosphate dehydrogenase: pdxA (Mex_1p3894).
Step 5: 2-Amino-3-oxo-4-phosphonooxybutyrate <=> 3-Amino-2-oxopropyl phosphate. 2-Amino-3-oxo-4-phosphonooxybutyrate <=> 3-Amino-2-oxopropyl phosphate + CO2 (R07406, EC 1.1.1.262). Catalysed by 4-hydroxythreonine-4-phosphate dehydrogenase: pdxA.
Step 6: 3-Amino-2-oxopropyl phosphate <=> Pyridoxine phosphate. 3-Amino-2-oxopropyl phosphate + 1-Deoxy-D-xylulose 5-phosphate <=> Pyridoxine phosphate + Orthophosphate + 2 H2O (R05838, EC 2.6.99.2). Catalysed by pyridoxine 5-phosphate synthase: pdxJ (Mex_1p2271).
Step 7: Pyridoxine phosphate <=> Pyridoxal phosphate. Pyridoxine phosphate + Oxygen <=> Hydrogen peroxide + Pyridoxal phosphate (R00278, EC 1.4.3.5). Catalysed by pyridoxamine 5'-phosphate oxidase: Mex_1p4651, pdxH (Mex_1p4692).

## Guanine ribonucleotide biosynthesis, IMP => GDP,GTP (module M00050, partly present)
Step 1: IMP <=> Xanthosine 5'-phosphate. IMP + NAD+ + H2O <=> Xanthosine 5'-phosphate + NADH + H+ (R01130, EC 1.1.1.205). Catalysed by IMP dehydrogenase: guaB (Mex_1p3145).
Step 2: Xanthosine 5'-phosphate <=> GMP. ATP + Xanthosine 5'-phosphate + Ammonia <=> AMP + Diphosphate + GMP (R01230, EC 6.3.5.2). Catalysed by GMP synthase (glutamine-hydrolysing): guaA (Mex_1p3135), Mex_1p3666. Alternatively: ATP + Xanthosine 5'-phosphate + L-Glutamine + H2O <=> AMP + Diphosphate + GMP + L-Glutamate (R01231, EC 6.3.5.2). Catalysed by GMP synthase (glutamine-hydrolysing): guaA, Mex_1p3666.
Step 3: GMP <=> GDP. ATP + GMP <=> ADP + GDP (R00332, EC 2.7.4.8). Catalysed by guanylate kinase: gmk (Mex_1p1978).
Step 4: GDP <=> GTP. Reaction R00330. No gene is listed for this step.

## Pantothenate biosynthesis, valine/L-aspartate => pantothenate (module M00119, partly present)
Step 1: L-Valine <=> 3-Methyl-2-oxobutanoic acid. Reaction R01214 (Mex_1p2707, Mex_1p4282, Mex_1p5053), as in step 5 of module M00019.
Step 2: 3-Methyl-2-oxobutanoic acid <=> 2-Dehydropantoate. 5,10-Methylenetetrahydrofolate + 3-Methyl-2-oxobutanoic acid + H2O <=> Tetrahydrofolate + 2-Dehydropantoate (R01226, EC 2.1.2.11). Catalysed by 3-methyl-2-oxobutanoate hydroxymethyltransferase: panB (Mex_1p1701).
Step 3: 2-Dehydropantoate <=> (R)-Pantoate. (R)-Pantoate + NADP+ <=> 2-Dehydropantoate + NADPH + H+ (R02472, EC 1.1.1.169). Catalysed by 2-dehydropantoate 2-reductase: panE (Mex_1p2129), Mex_1p3141.
Step 4: New starting compound: L-Aspartate <=> beta-Alanine. Reaction R00489. No gene is listed for this step.
Step 5: (R)-Pantoate + beta-Alanine <=> Pantothenate. ATP + (R)-Pantoate + beta-Alanine <=> AMP + Diphosphate + Pantothenate (R02473, EC 6.3.2.1). Catalysed by pantoate--beta-alanine ligase: panC (Mex_1p2235).

## Trehalose biosynthesis, D-glucose-1P => trehalose (module M00565, partly present)
Step 1: D-Glucose 1-phosphate <=> ADP-glucose. Reaction R00948. No gene is listed for this step.
Step 2: ADP-glucose <=> Amylose. ADP-glucose + Amylose <=> ADP + Amylose (R02421, EC 2.4.1.21). Catalysed by starch synthase: glgA (Mex_1p1851), glgA (Mex_1p2004).
Step 3: Amylose <=> Starch (R02110, EC 2.4.1.18). Catalysed by 1,4-alpha-glucan branching enzyme: glgB (Mex_1p1850), glgB (Mex_1p2910).
Step 4: Starch <=> Maltodextrin. Starch + n H2O <=> (n+1) Maltodextrin (R11261, EC 3.2.1.68). Catalysed by isoamylase: glgX (Mex_1p1440), glgX (Mex_1p3351).
Step 5: Maltodextrin <=> 1-alpha-D-[(1->4)-alpha-D-Glucosyl](n-1)-alpha-D-glucopyranoside. Reaction R01824. No gene is listed for this step.
Step 6: 1-alpha-D-[(1->4)-alpha-D-Glucosyl](n-1)-alpha-D-glucopyranoside <=> alpha,alpha-Trehalose. 1-alpha-D-[(1->4)-alpha-D-Glucosyl](n-1)-alpha-D-glucopyranoside + H2O <=> alpha,alpha-Trehalose + Maltodextrin (R11256, EC 3.2.1.141). Catalysed by maltooligosyltrehalose trehalohydrolase: Mex_1p2904.

## Pyrimidine deoxyribonucleotide biosynthesis, UDP => dTTP (module M00938, partly present)
Step 1: UDP <=> dUDP. dUDP + Thioredoxin disulfide + H2O <=> Thioredoxin + UDP (R02018, EC 1.17.4.1). Catalysed by ribonucleoside-diphosphate reductase alpha chain: nrd (Mex_1p0872), nrd (Mex_2p0021).
Step 2: dUDP <=> dUTP. Reaction R02331. No gene is listed for this step.
Step 3: dUTP <=> dUMP. dUTP + H2O <=> dUMP + Diphosphate (R02100, EC 3.6.1.23). Catalysed by dUTP diphosphatase: dut (Mex_1p1415).
Step 4: dUMP <=> dTMP. dUMP + 5,10-Methylenetetrahydrofolate <=> Dihydrofolate + dTMP (R02101, EC 2.1.1.45). Catalysed by thymidylate synthase: thyA (Mex_1p2853).
Step 5: dTMP <=> dTDP. ATP + dTMP <=> ADP + dTDP (R02094, EC 2.7.4.9). Catalysed by dTMP kinase: tmk (Mex_1p4582), Mex_2p0607.
Step 6: dTDP <=> dTTP. Reaction R02093. No gene is listed for this step.

## Pyrimidine degradation, uracil => 3-hydroxypropanoate (module M00939, partly present)
Step 1: Uracil <=> (Z)-3-Ureidoacrylate peracid. Uracil + Reduced FMN + Oxygen <=> (Z)-3-Ureidoacrylate peracid + FMN (R09936, EC 1.14.99.46). Catalysed by pyrimidine oxygenase: Mex_1p1664; flavin reductase: Mex_1p1660, Mex_1p3229.
Step 2: (Z)-3-Ureidoacrylate peracid <=> (Z)-3-Peroxyaminoacrylate. (Z)-3-Ureidoacrylate peracid + H2O <=> (Z)-3-Peroxyaminoacrylate + Carbamate (R09947, EC 3.5.1.110). Catalysed by ureidoacrylate peracid hydrolase: rutB (Mex_1p1663).
Step 3: (Z)-3-Peroxyaminoacrylate <=> Aminoacrylate (R09982). Catalysed by aminoacrylate peracid reductase: rutC (Mex_1p1662).
Step 4: Aminoacrylate <=> 3-Oxopropanoate. Aminoacrylate + H2O <=> 3-Oxopropanoate + Ammonia (R09983, EC 3.5.1.-). Catalysed by aminoacrylate hydrolase: rutD (Mex_1p1661).
Step 5: 3-Oxopropanoate <=> 3-Hydroxypropanoate. Reaction R09289. No gene is listed for this step.

## Phenylalanine biosynthesis, chorismate => phenylpyruvate => phenylalanine (module M00024, partly present)
Step 1: Chorismate <=> Prephenate (R01715, EC 5.4.99.5). Catalysed by chorismate mutase: Mex_1p0478.
Step 2: Prephenate <=> Phenylpyruvate. Prephenate <=> Phenylpyruvate + H2O + CO2 (R01373, EC 4.2.1.51). Catalysed by prephenate dehydratase: Mex_1p0232.
Step 3: Phenylpyruvate <=> L-Phenylalanine. L-Phenylalanine + 2-Oxoglutarate <=> Phenylpyruvate + L-Glutamate (R00694, EC 2.6.1.1, 2.6.1.9). Catalysed by aspartate aminotransferase: aatA (Mex_1p2053), Mex_1p2702; histidinol-phosphate aminotransferase: hisC.

## GABA (gamma-Aminobutyrate) shunt (module M00027, partly present)
Step 1: L-Glutamate <=> 4-Aminobutanoate. Reaction R00261. No gene is listed for this step.
Step 2: 4-Aminobutanoate <=> Succinate semialdehyde. 4-Aminobutanoate + Pyruvate <=> Succinate semialdehyde + L-Alanine (R10178, EC 2.6.1.96). Catalysed by 4-aminobutyrate---pyruvate transaminase: Mex_1p3113.
